Pathway: Galactose metabolism - Tolypothrix sp. PCC 7601
KEGG pathway toi00052
Organism: Tolypothrix sp. PCC 7601 (Prokaryotes > Bacteria > Cyanobacteriota > Tolypothrix)
The steps and any description are KEGG's general ones. This genome's genes are matched to them by orthology.
Only part of this genome's gene assignments is listed here.
Class: Metabolism > Carbohydrate metabolism

[UDP-Galf biosynthesis, UDP-Glc => UDP-Galf (module M01004, complete in this genome)]
(1) UDP-glucose <=> UDP-alpha-D-galactose (R00291, EC 5.1.3.2). Catalysed by UDP-glucose 4-epimerase: galE (HG267_02860), galE (HG267_24045).
(2) UDP-alpha-D-galactose <=> UDP-alpha-D-galactofuranose (R00505, EC 5.4.99.9). Catalysed by UDP-galactopyranose mutase: glf (HG267_22300).

[Further reactions]
- D-Tagatose 6-phosphate <=> D-Tagatose 1,6-bisphosphate. D-Tagatose 6-phosphate + ATP <=> D-Tagatose 1,6-bisphosphate + ADP (R03236, EC 2.7.1.11). Catalysed by ATP-dependent phosphofructokinase / diphosphate-dependent phosphofructokinase: HG267_05490, HG267_06360.
- alpha-D-Glucose <=> alpha-D-Glucose 6-phosphate. ATP + alpha-D-Glucose <=> ADP + alpha-D-Glucose 6-phosphate (R01786, EC 2.7.1.2). Catalysed by glucokinase: HG267_18775; glucokinase: HG267_11790, HG267_27320.
- D-Glucose 1-phosphate <=> alpha-D-Glucose 6-phosphate (R00959, EC 5.4.2.2). Catalysed by phosphoglucomutase: HG267_31360.

[Modules complete in this genome]
- UDP-Galf biosynthesis, UDP-Glc => UDP-Galf (M01004)
